Pathway: Metabolic pathways - Mugil cephalus (flathead mullet) (part 10 of 14)
KEGG pathway mcep01100
Organism: Mugil cephalus (flathead mullet) (Eukaryotes > Animals > Fishes > other Teleostei)
Projected from a reference pathway through KEGG orthologs, so not all of it need apply to this organism.

Further reactions:
  (GlcNAc)3 (Man)3 (Asn)1 <=> (GlcNAc)3 (LFuc)1 (Man)3 (Asn)1. GDP-L-fucose + G00014 <=> GDP + G10770 (R09319, EC 2.4.1.68). Catalysed by glycoprotein 6-alpha-L-fucosyltransferase: fut8b.
  (Gal)1 (GlcNAc)3 (LFuc)1 (Man)3 (Asn)1 <=> (Gal)1 (GlcNAc)2 (LFuc)1 (Man)3 (Asn)1. G13057 + H2O <=> N-Acetyl-D-glucosamine + G13058 (R09323, EC 3.2.1.52). Catalysed by hexosaminidase: hexd (125022136).
  Indole-3-acetaldehyde <=> Indole-3-acetate. Indole-3-acetaldehyde + NAD+ + H2O <=> Indole-3-acetate + NADH + H+ (R02678, EC 1.2.1.3). Catalysed by aldehyde dehydrogenase (NAD+): aldh16a1, 125013531, 125014106, 125016696, 125021607; aldehyde dehydrogenase family 9 member A1: aldh9a1a.1, aldh9a1b; aldehyde dehydrogenase family 7 member A1: aldh7a1.
  L-Tryptophan <=> Indolepyruvate. L-Tryptophan + H2O + Oxygen <=> Indolepyruvate + Ammonia + Hydrogen peroxide (R00677, EC 1.4.3.2). Catalysed by L-amino-acid oxidase: 125009163, il4i1, 125024027, 125024064.
  3,4-Dihydroxyphenylacetaldehyde <=> 3,4-Dihydroxyphenylacetate. 3,4-Dihydroxyphenylacetaldehyde + NAD+ + H2O <=> 3,4-Dihydroxyphenylacetate + NADH + H+ (R03300, EC 1.2.1.5). Catalysed by aldehyde dehydrogenase (NAD(P)+): aldh3b1, aldh3b4.
  3,4-Dihydroxyphenylacetaldehyde <=> 3,4-Dihydroxyphenylacetate. 3,4-Dihydroxyphenylacetaldehyde + NADP+ + H2O <=> 3,4-Dihydroxyphenylacetate + NADPH + H+ (R03302, EC 1.2.1.5). Catalysed by aldehyde dehydrogenase (NAD(P)+): aldh3b1, aldh3b4.
  L-Formylkynurenine <=> Formylanthranilate. L-Formylkynurenine + H2O <=> Formylanthranilate + L-Alanine (R03936, EC 3.7.1.3). Catalysed by kynureninase: kynu.
  Formylanthranilate <=> Anthranilate. Formylanthranilate + H2O <=> Formate + Anthranilate (R00988, EC 3.5.1.9). Catalysed by arylformamidase: afmid.
  Anthranilate <=> L-Kynurenine. L-Kynurenine + H2O <=> Anthranilate + L-Alanine (R00987, EC 3.7.1.3). Catalysed by kynureninase: kynu.
  L-Kynurenine <=> 4-(2-Aminophenyl)-2,4-dioxobutanoate. L-Kynurenine + 2-Oxoglutarate <=> 4-(2-Aminophenyl)-2,4-dioxobutanoate + L-Glutamate (R01956, EC 2.6.1.7). Catalysed by kynurenine---oxoglutarate transaminase / cysteine-S-conjugate beta-lyase / glutamine---phenylpyruvate transaminase: kyat1, 124997096, 125009809; kynurenine/2-aminoadipate aminotransferase: aadat.
  3-Hydroxyanthranilate <=> Cinnavalininate. 2 3-Hydroxyanthranilate + 4 Oxygen <=> Cinnavalininate + 2 Superoxide + 2 Hydrogen peroxide + 2 H+ (R02670, EC 1.11.1.6). Catalysed by catalase: cat.
  Nicotinate D-ribonucleotide <=> Nicotinate. Nicotinate D-ribonucleotide + Diphosphate + ADP + Orthophosphate <=> Nicotinate + 5-Phospho-alpha-D-ribose 1-diphosphate + ATP + H2O + H+ (R01724, EC 6.3.4.21). Catalysed by nicotinate phosphoribosyltransferase: naprt (125009888).
  1-Methylnicotinamide <=> N1-Methyl-4-pyridone-5-carboxamide. 1-Methylnicotinamide + Oxygen + H2O <=> N1-Methyl-4-pyridone-5-carboxamide + Hydrogen peroxide + H+ (R04085, EC 1.2.3.1). Catalysed by aldehyde oxidase: 125001147, 125001148.
  1-Methylnicotinamide <=> N1-Methyl-2-pyridone-5-carboxamide. 1-Methylnicotinamide + Oxygen + H2O <=> N1-Methyl-2-pyridone-5-carboxamide + Hydrogen peroxide + H+ (R08408, EC 1.2.3.1). Catalysed by aldehyde oxidase: 125001147, 125001148.
  Nicotinate D-ribonucleotide <=> Deamino-NAD+. Deamino-NAD+ + H2O <=> AMP + Nicotinate D-ribonucleotide (R03004, EC 3.6.1.22, 3.6.1.9). Catalysed by ectonucleotide pyrophosphatase/phosphodiesterase family member 1/3: enpp1, 125019750; NAD+ diphosphatase: nudt12 (125012636), nudt13 (125022035).
  Nicotinate D-ribonucleotide <=> Nicotinate D-ribonucleoside. Nicotinate D-ribonucleotide + H2O <=> Nicotinate D-ribonucleoside + Orthophosphate (R03346, EC 3.1.3.5). Catalysed by 5'-nucleotidase: nt5c2l1, nt5c1bb, nt5c2b, 125014658, nt5c2a, nt5c1aa, 125021937, 125023235, 125023239, 125023240, 125023241; 5'-nucleotidase: nt5e, 125023215.
  Nicotinate D-ribonucleoside <=> Nicotinate. Nicotinate D-ribonucleoside + Orthophosphate <=> Nicotinate + alpha-D-Ribose 1-phosphate + H+ (R02295, EC 2.4.2.1). Catalysed by purine-nucleoside phosphorylase: pnp4a, pnp5b, pnp6, pnp4b, pnp5a.
  Nicotinate D-ribonucleotide <=> Nicotinate D-ribonucleoside. Nicotinate D-ribonucleotide + ADP <=> Nicotinate D-ribonucleoside + ATP (R03347, EC 2.7.1.173). Catalysed by nicotinamide/nicotinate riboside kinase: mibp2 (125005807), mibp (125009123), 125010321, nmrk1 (125012912).
  NAD+ <=> Nicotinamide. NAD+ + H2O <=> Nicotinamide + ADP-ribose (R00102, EC 3.2.2.6). Catalysed by ADP-ribosyl cyclase 1: 124996073, 125024413; NAD(+) hydrolase SARM1: sarm1 (125013346).
  NAD+ <=> NADP+. ATP + NAD+ <=> ADP + NADP+ (R00104, EC 2.7.1.23). Catalysed by NAD+ kinase: nadk2 (124996350), nadka (125007712), nadkb (125010411).
  NAD+ <=> Nicotinamide. NAD+ + Histone N6-acetyl-L-lysine + H2O <=> Nicotinamide + Histone-L-lysine + O-Acetyl-ADP-ribose + H+ (R10633, EC 2.3.1.286). Catalysed by NAD-dependent protein deacetylase sirtuin 1: sirt1 (125018345); NAD-dependent protein deacetylase sirtuin 2: sirt2 (125013632); NAD-dependent protein deacetylase sirtuin 3: sirt3 (125005433), si:dkey-103i16.6 (125014902); NAD-dependent protein deacetylase/lipoamidase sirtuin 4: sirt4 (125006093); NAD-dependent protein deacetylase sirtuin 5: sirt5 (125009363), 125011363; NAD-dependent protein deacetylase sirtuin 6: sirt6 (125011466); NAD-dependent protein deacetylase sirtuin 7: sirt7 (125004292).
  NAD+ <=> Nicotinamide. NAD+ + Protein N6-acetyl-L-lysine + H2O <=> Nicotinamide + Protein lysine + O-Acetyl-ADP-ribose + H+ (R10634, EC 2.3.1.286). Catalysed by NAD-dependent protein deacetylase sirtuin 1: sirt1; NAD-dependent protein deacetylase sirtuin 2: sirt2; NAD-dependent protein deacetylase sirtuin 3: sirt3, si:dkey-103i16.6; NAD-dependent protein deacetylase/lipoamidase sirtuin 4: sirt4; NAD-dependent protein deacetylase sirtuin 5: sirt5, 125011363; NAD-dependent protein deacetylase sirtuin 6: sirt6; NAD-dependent protein deacetylase sirtuin 7: sirt7.
  NAD+ <=> NADP+. NADPH + NAD+ + H+ <=> NADP+ + NADH + H+ (R13176, EC 7.1.1.1). Catalysed by proton-translocating NAD(P)+ transhydrogenase: nnt (124996408), 125005103.
  dGDP <=> dGTP. dGTP + Pyruvate <=> dGDP + Phosphoenolpyruvate (R01858, EC 2.7.1.40). Catalysed by pyruvate kinase: pkma, 125014881, pklr.
  dGDP <=> dGMP. ATP + dGMP <=> ADP + dGDP (R02090, EC 2.7.4.8). Catalysed by guanylate kinase: guk1b, guk1a.
  dCDP <=> dCMP. ATP + dCMP <=> ADP + dCDP (R01665, EC 2.7.4.14). Catalysed by UMP-CMP kinase: cmpk1; UMP-CMP kinase 2, mitochondrial: cmpk2.
  dCDP <=> dCMP. dCDP + H2O <=> dCMP + Orthophosphate (R01667, EC 3.6.1.12). Catalysed by dCTP diphosphatase: dctpp1.
  Links Enzyme N6-(lipoyl)lysine + 4-Methyl-2-oxopentanoate and [Dihydrolipoyllysine-residue (2-methylpropanoyl)transferase] S-(3-methylbutanoyl)dihydrolipoyllysine. 4-Methyl-2-oxopentanoate + Enzyme N6-(lipoyl)lysine <=> [Dihydrolipoyllysine-residue (2-methylpropanoyl)transferase] S-(3-methylbutanoyl)dihydrolipoyllysine + CO2 (R01702, EC 1.2.4.4). Catalysed by 2-oxoisovalerate dehydrogenase E1 component subunit alpha: bckdha; 2-oxoisovalerate dehydrogenase E1 component subunit beta: bckdhb.
  L-Arginine <=> N(omega)-Hydroxyarginine. L-Arginine + Oxygen + NADPH + H+ <=> N(omega)-Hydroxyarginine + NADP+ + H2O (R00558, EC 1.14.13.39). Catalysed by nitric-oxide synthase, brain: nos1 (125012597).
  N(omega)-Hydroxyarginine <=> Nitric oxide. NADPH + 2 N(omega)-Hydroxyarginine + 2 Oxygen + H+ <=> NADP+ + 2 Nitric oxide + 2 L-Citrulline + 2 H2O (R00111, EC 1.14.13.39). Catalysed by nitric-oxide synthase, brain: nos1.
  4-Guanidinobutanoate <=> 4-Aminobutanoate. L-Arginine + 4-Aminobutanoate <=> L-Ornithine + 4-Guanidinobutanoate (R01989, EC 2.1.4.1). Catalysed by glycine amidinotransferase: gatm.
  4-Aminobutanoate <=> Homocarnosine. Homocarnosine + H2O <=> 4-Aminobutanoate + L-Histidine (R01992, EC 3.4.13.18). Catalysed by cytosolic nonspecific dipeptidase: cndp2.
  4-Guanidinobutanoate <=> 4-Aminobutanoate. 4-Guanidinobutanoate + H2O <=> 4-Aminobutanoate + Urea (R01990, EC 3.5.3.7). Catalysed by taurocyamine/4-guanidinobutanoate/3-guanidinopropanoate hydrolase: agmat (125003554).
  D-Arginine <=> 5-Guanidino-2-oxopentanoate. D-Arginine + H2O + Oxygen <=> 5-Guanidino-2-oxopentanoate + Ammonia + Hydrogen peroxide (R02923, EC 1.4.3.3). Catalysed by D-amino-acid oxidase: 125012174.
  L-Citrulline <=> L-Arginine. 2 L-Arginine + 4 Oxygen + 3 NADPH + 3 H+ <=> 2 Nitric oxide + 2 L-Citrulline + 3 NADP+ + 4 H2O (R00557, EC 1.14.13.39). Catalysed by nitric-oxide synthase, brain: nos1.
  Pyridoxal phosphate <=> Pyridoxamine phosphate. Pyridoxamine phosphate + H2O + Oxygen <=> Pyridoxal phosphate + Ammonia + Hydrogen peroxide (R00277, EC 1.4.3.5). Catalysed by pyridoxamine 5'-phosphate oxidase: pnpo.
  Pyridoxamine phosphate <=> Pyridoxamine. ATP + Pyridoxamine <=> ADP + Pyridoxamine phosphate (R02493, EC 2.7.1.35). Catalysed by pyridoxine kinase: 125018009, pdxkb.
  Pyridoxamine phosphate <=> Pyridoxamine. Pyridoxamine + Orthophosphate <=> Pyridoxamine phosphate + H2O (R02494, EC 3.1.3.74). Catalysed by pyridoxal phosphatase: 125011905; pyridoxal phosphate phosphatase PHOSPHO2: phospho2.
  D-Gluconic acid <=> D-Glucono-1,5-lactone. D-Glucono-1,5-lactone + H2O <=> D-Gluconic acid (R01519, EC 3.1.1.17). Catalysed by gluconolactonase: rgn.
  D-Gluconic acid <=> 6-Phospho-D-gluconate. ATP + D-Gluconic acid <=> ADP + 6-Phospho-D-gluconate (R01737, EC 2.7.1.12). Catalysed by gluconokinase: 125011673.
  Tryptamine <=> Indole-3-acetaldehyde. Tryptamine + H2O + Oxygen <=> Indole-3-acetaldehyde + Ammonia + Hydrogen peroxide (R02173, EC 1.4.3.22, 1.4.3.4). Catalysed by monoamine oxidase: si:ch211-127i16.2, maoa; diamine oxidase: aoc1 (125024411).
  Pregnenolone <=> 3beta-Hydroxypregn-5-en-20-one sulfate. Pregnenolone + Sulfate <=> 3beta-Hydroxypregn-5-en-20-one sulfate + H2O (R08942, EC 3.1.6.2). Catalysed by steryl-sulfatase: sts.
  Pregnenolone <=> 3beta-Hydroxypregn-5-en-20-one sulfate. Pregnenolone + 3'-Phosphoadenylyl sulfate <=> 3beta-Hydroxypregn-5-en-20-one sulfate + Adenosine 3',5'-bisphosphate (R08978, EC 2.8.2.2). Catalysed by alcohol sulfotransferase: sult2st3, 125022919, 125022920.
  17alpha-Hydroxyprogesterone <=> Androstenedione. 17alpha-Hydroxyprogesterone + [Reduced NADPH---hemoprotein reductase] + Oxygen <=> Androstenedione + Acetate + [Oxidized NADPH---hemoprotein reductase] + H2O (R08518, EC 1.14.14.32). Catalysed by steroid 17alpha-monooxygenase / 17alpha-hydroxyprogesterone deacetylase: 125009171, cyp17a1.
  Androstenedione <=> 11beta-Hydroxyandrost-4-ene-3,17-dione. 2 Reduced adrenal ferredoxin + Androstenedione + Oxygen + 2 H+ <=> 11beta-Hydroxyandrost-4-ene-3,17-dione + 2 Oxidized adrenal ferredoxin + H2O (R02725, EC 1.14.15.4). Catalysed by steroid 11beta-monooxygenase: 125015727.
  11beta-Hydroxyandrost-4-ene-3,17-dione <=> Adrenosterone. 11beta-Hydroxyandrost-4-ene-3,17-dione + NADP+ <=> Adrenosterone + NADPH + H+ (R04758, EC 1.1.1.146). Catalysed by corticosteroid 11-beta-dehydrogenase isozyme 1: 125009931, 125009932.
  Androstenedione <=> 5alpha-Androstane-3,17-dione. 5alpha-Androstane-3,17-dione + NADP+ <=> Androstenedione + NADPH + H+ (R10242, EC 1.3.1.22). Catalysed by 3-oxo-5-alpha-steroid 4-dehydrogenase 1: srd5a1; 3-oxo-5-alpha-steroid 4-dehydrogenase 2: srd5a2a; 3-oxo-5-alpha-steroid 4-dehydrogenase 3 / polyprenol reductase: srd5a3.
  5alpha-Androstane-3,17-dione <=> Dihydrotestosterone. 5alpha-Androstane-3,17-dione + NADPH + H+ <=> Dihydrotestosterone + NADP+ (R13220, EC 1.1.1.64). Catalysed by testosterone 17beta-dehydrogenase (NADP+): hsd17b3.
  Androsterone <=> 5alpha-Androstane-3,17-dione. Androsterone + NAD+ <=> 5alpha-Androstane-3,17-dione + NADH + H+ (R02476, EC 1.1.1.-). Catalysed by 11-cis-retinol dehydrogenase / 3alpha-hydroxysteroid dehydrogenase: rdh5.
  Androsterone <=> Androsterone glucuronide. Androsterone + UDP-glucuronate <=> Androsterone glucuronide + UDP (R02478, EC 2.4.1.17). Catalysed by glucuronosyltransferase: 125005451, 125005516, 125005517, 125005518, 125005863, 125005864, 125005988, 125010469, 125012034, 125012534, 125014384, 125017945, ugt5g1, 125021631, 125021632, 125022592.
  Progesterone <=> 5beta-Pregnane-3,20-dione. 5beta-Pregnane-3,20-dione + Acceptor <=> Progesterone + Reduced acceptor (R02215, EC 1.3.99.6). Catalysed by 3-oxo-5-beta-steroid 4-dehydrogenase: 124999848, 125015397.
  Progesterone <=> 11beta-Hydroxyprogesterone. Progesterone + 2 Reduced ferredoxin + Oxygen + 2 H+ <=> 11beta-Hydroxyprogesterone + 2 Oxidized ferredoxin + H2O (R02218, EC 1.14.15.4). Catalysed by steroid 11beta-monooxygenase: 125015727.
  11beta-Hydroxyprogesterone <=> Corticosterone. 11beta-Hydroxyprogesterone + [Reduced NADPH---hemoprotein reductase] + Oxygen <=> Corticosterone + [Oxidized NADPH---hemoprotein reductase] + H2O (R03849, EC 1.14.14.16). Catalysed by steroid 21-monooxygenase: cyp21a2.
  Progesterone <=> 5beta-Pregnane-3,20-dione. Progesterone + NADPH + H+ <=> 5beta-Pregnane-3,20-dione + NADP+ (R02219, EC 1.3.1.3). Catalysed by 3-oxo-5-beta-steroid 4-dehydrogenase: 124999848, 125015397.
  Dehydroepiandrosterone <=> Dehydroepiandrosterone sulfate. Dehydroepiandrosterone sulfate + H2O <=> Dehydroepiandrosterone + Sulfate (R03404, EC 3.1.6.2). Catalysed by steryl-sulfatase: sts.
  Dehydroepiandrosterone <=> Dehydroepiandrosterone sulfate. 3'-Phosphoadenylyl sulfate + Dehydroepiandrosterone <=> Adenosine 3',5'-bisphosphate + Dehydroepiandrosterone sulfate (R03405, EC 2.8.2.2). Catalysed by alcohol sulfotransferase: sult2st3, 125022919, 125022920.
  Estrone <=> Estradiol-17beta. Estradiol-17beta + NAD+ <=> Estrone + NADH + H+ (R02352, EC 1.1.1.62). Catalysed by 17beta-estradiol 17-dehydrogenase: hsd17b1 (124998104); 17beta-estradiol 17-dehydrogenase / very-long-chain 3-oxoacyl-CoA reductase: hsd17b12b (125005544), hsd17b12a (125015147), hsd20b2 (125021281); 17beta-estradiol 17-dehydrogenase / 3alpha(17beta)-hydroxysteroid dehydrogenase (NAD+) / 3-oxoacyl-[acyl-carrier protein] reductase alpha subunit: hsd17b8; 17beta-estradiol 17-dehydrogenase / 3beta-hydroxysteroid 3-dehydrogenase: hsd17b7, 125011278.
  Estradiol-17beta <=> 19-Oxotestosterone. 19-Oxotestosterone + Oxygen + [Reduced NADPH---hemoprotein reductase] <=> Estradiol-17beta + Formate + [Oxidized NADPH---hemoprotein reductase] + H2O (R03087, EC 1.14.14.14). Catalysed by aromatase: cyp19a1a, cyp19a1b.
  19-Oxotestosterone <=> 19-Hydroxytestosterone. 19-Hydroxytestosterone + [Reduced NADPH---hemoprotein reductase] + Oxygen <=> 19-Oxotestosterone + [Oxidized NADPH---hemoprotein reductase] + 2 H2O (R04761, EC 1.14.14.14). Catalysed by aromatase: cyp19a1a, cyp19a1b.
  19-Hydroxytestosterone <=> Testosterone. Testosterone + [Reduced NADPH---hemoprotein reductase] + Oxygen <=> 19-Hydroxytestosterone + [Oxidized NADPH---hemoprotein reductase] + H2O (R02501, EC 1.14.14.14). Catalysed by aromatase: cyp19a1a, cyp19a1b.
  Testosterone <=> Androstenediol. Testosterone + H+ + NADH <=> Androstenediol + NAD+ (R02499, EC 1.1.1.145, 5.3.3.1). Catalysed by 3beta-hydroxy-Delta5-steroid dehydrogenase / steroid Delta-isomerase: hsd3b1.
  Estriol <=> 16alpha-Hydroxyestrone. Estriol + NAD+ <=> 16alpha-Hydroxyestrone + NADH + H+ (R04681, EC 1.1.1.62). Catalysed by 17beta-estradiol 17-dehydrogenase: hsd17b1; 17beta-estradiol 17-dehydrogenase / very-long-chain 3-oxoacyl-CoA reductase: hsd17b12b, hsd17b12a, hsd20b2; 17beta-estradiol 17-dehydrogenase / 3alpha(17beta)-hydroxysteroid dehydrogenase (NAD+) / 3-oxoacyl-[acyl-carrier protein] reductase alpha subunit: hsd17b8; 17beta-estradiol 17-dehydrogenase / 3beta-hydroxysteroid 3-dehydrogenase: hsd17b7, 125011278.
  Estriol <=> 16alpha-Hydroxyestrone. Estriol + NADP+ <=> 16alpha-Hydroxyestrone + NADPH + H+ (R04682, EC 1.1.1.62). Catalysed by 17beta-estradiol 17-dehydrogenase: hsd17b1; 17beta-estradiol 17-dehydrogenase / very-long-chain 3-oxoacyl-CoA reductase: hsd17b12b, hsd17b12a, hsd20b2; 17beta-estradiol 17-dehydrogenase / 3alpha(17beta)-hydroxysteroid dehydrogenase (NAD+) / 3-oxoacyl-[acyl-carrier protein] reductase alpha subunit: hsd17b8; 17beta-estradiol 17-dehydrogenase / 3beta-hydroxysteroid 3-dehydrogenase: hsd17b7, 125011278.
  Estrone <=> Estradiol-17beta. Estradiol-17beta + NADP+ <=> Estrone + NADPH + H+ (R02353, EC 1.1.1.62). Catalysed by 17beta-estradiol 17-dehydrogenase: hsd17b1; 17beta-estradiol 17-dehydrogenase / very-long-chain 3-oxoacyl-CoA reductase: hsd17b12b, hsd17b12a, hsd20b2; 17beta-estradiol 17-dehydrogenase / 3alpha(17beta)-hydroxysteroid dehydrogenase (NAD+) / 3-oxoacyl-[acyl-carrier protein] reductase alpha subunit: hsd17b8; 17beta-estradiol 17-dehydrogenase / 3beta-hydroxysteroid 3-dehydrogenase: hsd17b7, 125011278.
  Estrone <=> 16alpha-Hydroxyestrone. Estrone + H+ + Oxygen + NADPH <=> 16alpha-Hydroxyestrone + NADP+ + H2O (R02356, EC 1.14.14.1). Catalysed by cytochrome P450 family 3 subfamily A: 125004587, 125004588, 125018446, 125018447, 125019812.
  Thymine <=> Thymidine. Thymidine + Orthophosphate <=> Thymine + 2-Deoxy-D-ribose 1-phosphate (R01570, EC 2.4.2.4). Catalysed by thymidine phosphorylase: 125000406.
  Thymidine <=> dTMP. ATP + Thymidine <=> ADP + dTMP (R01567, EC 2.7.1.21). Catalysed by thymidine kinase: tk1 (125003977), tk2 (125019226).
  dTMP <=> dTDP. dTDP + H2O <=> dTMP + Orthophosphate (R02092, EC 3.6.1.5). Catalysed by apyrase: entpd3, entpd1.
  dTDP <=> dTTP. dTTP + H2O <=> dTDP + Orthophosphate (R02095, EC 3.6.1.5). Catalysed by apyrase: entpd3, entpd1.
  dTTP <=> dTMP. dTTP + H2O <=> dTMP + Diphosphate (R11323, EC 3.6.1.9, 3.6.1.-). Catalysed by ectonucleotide pyrophosphatase/phosphodiesterase family member 1/3: enpp1, 125019750; putative bifunctional nucleoside triphosphate pyrophosphatase / methyltransferase: asmtl.
  Thymidine <=> dTMP. dTMP + H2O <=> Thymidine + Orthophosphate (R01569, EC 3.1.3.5, 3.1.3.89). Catalysed by 5'-nucleotidase: nt5c2l1, nt5c1bb, nt5c2b, 125014658, nt5c2a, nt5c1aa, 125021937, 125023235, 125023239, 125023240, 125023241; 5'-deoxynucleotidase: hddc2; 5'-nucleotidase: nt5e, 125023215.
  iGb4-Cer + UDP-N-acetyl-D-galactosamine <=> (Gal)2 (GalNAc)2 (Glc)1 (Cer)1. UDP-N-acetyl-D-galactosamine + iGb4-Cer <=> UDP + G02977 (R11322, EC 2.4.1.88). Catalysed by globoside alpha-N-acetylgalactosaminyltransferase: 124998197, 124998341, 125006869.
  Thomsen-Friedenreich antigen <=> Sialyl T antigen. CMP-N-acetylneuraminate + Thomsen-Friedenreich antigen <=> CMP + Sialyl T antigen (R05913, EC 2.4.3.4). Catalysed by beta-galactoside alpha-2,3-sialyltransferase (sialyltransferase 4A): 125020581; beta-galactoside alpha-2,3-sialyltransferase (sialyltransferase 4B): st3gal2 (125014871).
  Sialyl T antigen <=> (Gal)1 (GalNAc)1 (Neu5Ac)2 (Ser/Thr)1. CMP-N-acetylneuraminate + Sialyl T antigen <=> CMP + G00027 (R05914, EC 2.4.3.3, 2.4.3.7). Catalysed by N-acetylgalactosaminide alpha-2,6-sialyltransferase (sialyltransferase 7C): st6galnac3 (125011304); N-acetylgalactosaminide alpha-2,6-sialyltransferase (sialyltransferase 7D): st6galnac4 (124996484); alpha-N-acetylgalactosaminide alpha-2,6-sialyltransferase (sialyltransferase 7A): 125021970, 125021971, 125021972, 125021973, 125021974, 125021975, 125021976, 125022071, 125022113, 125023054; alpha-N-acetylgalactosaminide alpha-2,6-sialyltransferase (sialyltransferase 7B): st6galnac2 (124997662), st6galnac (125022667).
  (GalNAc)1 (GlcNAc)1 (Ser/Thr)1 <=> (Gal)1 (GalNAc)1 (GlcNAc)1 (Ser/Thr)1. UDP-D-galactose + G00031 <=> UDP + G00032 (R07628, EC 2.4.1.-). Catalysed by beta-1,4-galactosyltransferase 5: b4galt5.
  Biotin <=> Biotinyl-5'-AMP. ATP + Biotin <=> Diphosphate + Biotinyl-5'-AMP (R01074, EC 6.3.4.10, 6.3.4.11, 6.3.4.15, 6.3.4.9). Catalysed by biotin---protein ligase: hlcs (125021309).
  Biotinyl-5'-AMP <=> Holo-[carboxylase]. Biotinyl-5'-AMP + Apo-[carboxylase] <=> AMP + Holo-[carboxylase] (R05145, EC 6.3.4.10, 6.3.4.11, 6.3.4.15, 6.3.4.9). Catalysed by biotin---protein ligase: hlcs.
  HCO3- <=> CO2. HCO3- + H+ <=> CO2 + H2O (R10092, EC 4.2.1.1). Catalysed by carbonic anhydrase: ca6 (124995814), car15 (124996744), ca7 (125005489), ca8 (125011328), ca5a (125014574), ca12 (125015565), ca14 (125016512); carbonic anhydrase 2: 124995711, cahz (125011326); carbonic anhydrase 4: ca4c (125021439), ca4a (125021737), 125022490, 125022824.
  Starch <=> alpha-D-Glucose. Starch + H2O <=> D-Glucose + Starch (R01790, EC 3.2.1.3). Catalysed by maltase-glucoamylase: si.
  Starch <=> Dextrin. Starch <=> Dextrin + Maltose (R02112, EC 3.2.1.1). Catalysed by alpha-amylase: 125010738, 125010739.
  Maltodextrin <=> Maltose. Maltodextrin + H2O <=> Maltose (R11262, EC 3.2.1.1). Catalysed by alpha-amylase: 125010738, 125010739.
  Maltose <=> D-Glucose. Maltose + H2O <=> 2 D-Glucose (R00028, EC 3.2.1.20). Catalysed by maltase-glucoamylase: si; lysosomal alpha-glucosidase: gaa, gaa2; neutral alpha-glucosidase C: ganc.
  S-Adenosyl-L-homocysteine <=> S-Adenosyl-L-methionine. S-Adenosyl-L-methionine + Glycine <=> S-Adenosyl-L-homocysteine + Sarcosine (R00367, EC 2.1.1.20). Catalysed by glycine N-methyltransferase: gnmt (125023941).
  6-Pyruvoyltetrahydropterin <=> 6-Lactoyl-5,6,7,8-tetrahydropterin. 6-Lactoyl-5,6,7,8-tetrahydropterin + NADP+ <=> 6-Pyruvoyltetrahydropterin + NADPH + H+ (R04285, EC 1.1.1.184, 1.1.1.21). Catalysed by aldehyde reductase: 125000062, 125000064, 125000065; carbonyl reductase 1: 125018685, 125018686, 125018687, 125018688.
  6-Lactoyl-5,6,7,8-tetrahydropterin <=> Tetrahydrobiopterin. Tetrahydrobiopterin + NADP+ <=> 6-Lactoyl-5,6,7,8-tetrahydropterin + NADPH + H+ (R01813, EC 1.1.1.153). Catalysed by sepiapterin reductase: spra, sprb.
  Tetrahydrobiopterin <=> Dihydrobiopterin. Dihydrobiopterin + NADH + H+ <=> Tetrahydrobiopterin + NAD+ (R01793, EC 1.5.1.34). Catalysed by dihydropteridine reductase: qdpra (125008460).
  7,8-Dihydrobiopterin <=> Sepiapterin. 7,8-Dihydrobiopterin + NADP+ <=> Sepiapterin + NADPH + H+ (R02975, EC 1.1.1.153, 1.1.1.184). Catalysed by sepiapterin reductase: spra, sprb; carbonyl reductase 1: 125018685, 125018686, 125018687, 125018688.
  Tetrahydrobiopterin <=> Dihydrobiopterin. Dihydrobiopterin + NADPH + H+ <=> Tetrahydrobiopterin + NADP+ (R01794, EC 1.5.1.34). Catalysed by dihydropteridine reductase: qdpra.
  Tetrahydrobiopterin <=> 4a-Hydroxytetrahydrobiopterin. L-Phenylalanine + Tetrahydrobiopterin + Oxygen <=> L-Tyrosine + 4a-Hydroxytetrahydrobiopterin (R07211, EC 1.14.16.1). Catalysed by phenylalanine-4-hydroxylase: pah.
  4a-Hydroxytetrahydrobiopterin <=> Dihydrobiopterin. 4a-Hydroxytetrahydrobiopterin <=> Dihydrobiopterin + H2O (R04734, EC 4.2.1.96). Catalysed by 4a-hydroxytetrahydrobiopterin dehydratase: pcbd1 (125018408), 125021216.
  Tetrahydrobiopterin <=> 4a-Hydroxytetrahydrobiopterin. L-Tyrosine + Tetrahydrobiopterin + Oxygen <=> 3,4-Dihydroxy-L-phenylalanine + 4a-Hydroxytetrahydrobiopterin (R07212, EC 1.14.16.2). Catalysed by tyrosine 3-monooxygenase: th2, th.
  Tetrahydrobiopterin <=> 4a-Hydroxytetrahydrobiopterin. L-Tryptophan + Tetrahydrobiopterin + Oxygen <=> 5-Hydroxy-L-tryptophan + 4a-Hydroxytetrahydrobiopterin (R07213, EC 1.14.16.4). Catalysed by tryptophan 5-monooxygenase: 125004919, tph2, tph1a.
  Tetrahydrobiopterin <=> 6-(1'-Hydroxy-2'-oxopropyl)-tetrahydropterin. Tetrahydrobiopterin + NADP+ <=> 6-(1'-Hydroxy-2'-oxopropyl)-tetrahydropterin + NADPH + H+ (R11764, EC 1.1.1.21). Catalysed by aldehyde reductase: 125000062, 125000064, 125000065.
  6-(1'-Hydroxy-2'-oxopropyl)-tetrahydropterin <=> 6-Pyruvoyltetrahydropterin. 6-(1'-Hydroxy-2'-oxopropyl)-tetrahydropterin + NADP+ <=> 6-Pyruvoyltetrahydropterin + NADPH + H+ (R11763, EC 1.1.1.153). Catalysed by sepiapterin reductase: spra, sprb.
  Tetrahydrobiopterin <=> 7,8-Dihydrobiopterin. Tetrahydrobiopterin + NADP+ <=> 7,8-Dihydrobiopterin + NADPH + H+ (R11765, EC 1.5.1.3). Catalysed by dihydrofolate reductase: dhfr, zgc:153031.
  Naringenin <=> Naringenin 7-O-beta-D-glucoside. Naringenin 7-O-beta-D-glucoside + H2O <=> Naringenin + beta-D-Glucose (R13081, EC 3.2.1.21). Catalysed by beta-glucosidase: gba3.
  N-Acetylneuraminate <=> N-Acetyl-D-mannosamine. N-Acetylneuraminate <=> N-Acetyl-D-mannosamine + Pyruvate (R01811, EC 4.1.3.3). Catalysed by N-acetylneuraminate lyase: npl (125009130).
  Tyramine <=> 4-Hydroxyphenylacetaldehyde. Tyramine + H2O + Oxygen <=> 4-Hydroxyphenylacetaldehyde + Ammonia + Hydrogen peroxide (R02382, EC 1.4.3.21, 1.4.3.4). Catalysed by monoamine oxidase: si:ch211-127i16.2, maoa; primary-amine oxidase: 124997698, 124997699.
  Very-long-chain acyl-CoA <=> Very-long-chain trans-2,3-dehydroacyl-CoA. Very-long-chain acyl-CoA + NADP+ <=> Very-long-chain trans-2,3-dehydroacyl-CoA + NADPH + H+ (R10828, EC 1.3.1.93). Catalysed by very-long-chain enoyl-CoA reductase: tecrl2a (124995889), tecra (124998441), tecrb (125003991).
  1,3-Diaminopropane <=> 3-Aminopropanal. 1,3-Diaminopropane + Oxygen + H2O <=> 3-Aminopropanal + Ammonia + Hydrogen peroxide (R03139, EC 1.4.3.21). Catalysed by primary-amine oxidase: 124997698, 124997699.
  (S)-4-Hydroxymandelonitrile <=> Dhurrin. Dhurrin + H2O <=> (S)-4-Hydroxymandelonitrile + beta-D-Glucose (R10035, EC 3.2.1.21). Catalysed by beta-glucosidase: gba3.
  Sphinganine 1-phosphate <=> Ethanolamine phosphate. Sphinganine 1-phosphate <=> Ethanolamine phosphate + Hexadecanal (R02464, EC 4.1.2.27). Catalysed by sphinganine-1-phosphate aldolase: sgpl1.
  Ethanolamine phosphate <=> Acetaldehyde. Ethanolamine phosphate + H2O <=> Acetaldehyde + Ammonia + Orthophosphate (R00748, EC 4.2.3.2). Catalysed by ethanolamine-phosphate phospho-lyase: etnppl (125005157).
  Sphinganine <=> Dihydroceramide. Dihydroceramide + H2O <=> Fatty acid + Sphinganine (R06518, EC 3.5.1.23). Catalysed by dihydroceramidase: acer3 (125021721); acid ceramidase: asah1b; neutral ceramidase: asah2.
  Sphinganine <=> Sphinganine 1-phosphate. Sphinganine 1-phosphate + H2O <=> Sphinganine + Orthophosphate (R06520, EC 3.1.3.4). Catalysed by phospholipid phosphatase: plpp1a, ppap2d, 125003683, plpp3, plpp2b, 125010463, 125012757, 125024253; sphingosine-1-phosphate phosphatase 1: 124999119, sgpp1b (125023490); sphingosine-1-phosphate phosphotase 2: sgpp2 (125013098).
  Phytosphingosine <=> Phytoceramide. Phytoceramide + H2O <=> Fatty acid + Phytosphingosine (R06528, EC 3.5.1.23). Catalysed by acid ceramidase: asah1b; neutral ceramidase: asah2.
  N-Acylsphingosine <=> Ceramide 1-phosphate. ATP + N-Acylsphingosine <=> ADP + Ceramide 1-phosphate (R01495, EC 2.7.1.138). Catalysed by ceramide kinase: cerk (125000337), 125015017, zgc:158263 (125015291).
  N-Acylsphingosine <=> Sphingosine. Acyl-CoA + Sphingosine <=> CoA + N-Acylsphingosine (R01496, EC 2.3.1.291, 2.3.1.297, 2.3.1.298, 2.3.1.299). Catalysed by sphingoid base N-stearoyltransferase: cers1; sphingoid base N-palmitoyltransferase: cers5, 125017914, cers6; very-long-chain ceramide synthase: 125009687, 125010781, cers2b, cers2a; very-long-chain ceramide synthase / ultra-long-chain ceramide synthase: cers3a, cers3b.
  Sphingosine <=> Psychosine. UDP-alpha-D-galactose + Sphingosine <=> UDP + Psychosine (R01928, EC 2.4.1.47). Catalysed by ceramide galactosyltransferase: ugt8.
  Sphingosine <=> Sphingosine 1-phosphate. Sphingosine 1-phosphate + H2O <=> Sphingosine + Orthophosphate (R06521, EC 3.1.3.4). Catalysed by phospholipid phosphatase: plpp1a, ppap2d, 125003683, plpp3, plpp2b, 125010463, 125012757, 125024253; sphingosine-1-phosphate phosphatase 1: 124999119, sgpp1b; sphingosine-1-phosphate phosphotase 2: sgpp2.
  Sphingosine <=> Psychosine. Psychosine + H2O <=> D-Galactose + Sphingosine (R13179, EC 3.2.1.46). Catalysed by galactosylceramidase: galcb (125023998).
  N-Acylsphingosine <=> Glucosylceramide. Glucosylceramide + H2O <=> D-Glucose + N-Acylsphingosine (R01498, EC 3.2.1.45). Catalysed by glucosylceramidase: gba1 (125017064); non-lysosomal glucosylceramidase: gba2 (125013620).
